FNED7-bin-2 (celawson87/reverseEcology): Methane metabolism
Organism: an organism or community that the file does not name
3 reactions and 3 genes.
The model file names no subsystems; reactions are grouped by the subsystem or pathway that their identifiers have in BiGG, VMH, KEGG or MetaCyc, so a group may be only a fragment of its pathway.

1. D arabino hex 3 ulose 6 phosphate isomerase, EC 5.3.1.27
   D-arabino-6-Phospho-hex-3-ulose <=> D-fructose-6-phosphate  (cytosol)
   Genes: FNED7-bin-2_CDS_1649

2. ATP:D-fructose-6-phosphate 1-phosphotransferase, EC 2.7.1.11
   ATP + D-fructose-6-phosphate <=> ADP + H+ + D-fructose-1,6-bisphosphate  (cytosol)
   Genes: FNED7-bin-2_CDS_2823

3. D fructose 1 6 bisphosphate D glyceraldehyde 3 phosphate lyase glycerone phosphate forming, EC 4.1.2.13
   D-fructose-1,6-bisphosphate <=> Glycerone-phosphate + Glyceraldehyde3-phosphate  (cytosol)
   Genes: FNED7-bin-2_CDS_2238